Pathway: Butanoate metabolism - Helicobacter pylori 35A
KEGG pathway hpo00650
Organism: Helicobacter pylori 35A (Prokaryotes > Bacteria > Campylobacterota > Helicobacter)
The steps and any description are KEGG's general ones. This genome's genes are matched to them by orthology.
Class: Metabolism > Carbohydrate metabolism

Reactions
  Acetyl-CoA <=> Acetoacetyl-CoA. 2 Acetyl-CoA <=> CoA + Acetoacetyl-CoA (R00238, EC 2.3.1.9). Catalysed by acetyl-CoA C-acetyltransferase: HMPREF4655_20912.
  Acetoacetate <=> Acetoacetyl-CoA. Succinyl-CoA + Acetoacetate <=> Succinate + Acetoacetyl-CoA (R00410, EC 2.8.3.5). Catalysed by 3-oxoacid CoA-transferase subunit A: HMPREF4655_20911; 3-oxoacid CoA-transferase subunit B: HMPREF4655_20910.
  Succinate <=> Fumarate. Quinone + Succinate <=> Hydroquinone + Fumarate (R02164, EC 1.3.5.1). Catalysed by succinate dehydrogenase flavoprotein subunit: HMPREF4655_20432; succinate dehydrogenase iron-sulfur subunit: HMPREF4655_20431; succinate dehydrogenase subunit C: HMPREF4655_20433.
  Pyruvate => Acetyl-CoA. 2 Reduced ferredoxin + Acetyl-CoA + CO2 + 2 H+ <=> 2 Oxidized ferredoxin + Pyruvate + CoA (R01196, EC 1.2.7.1, 1.2.7.11). Catalysed by pyruvate ferredoxin oxidoreductase alpha subunit: porA (HMPREF4655_21299); pyruvate ferredoxin oxidoreductase beta subunit: HMPREF4655_21300; pyruvate ferredoxin oxidoreductase delta subunit: porD (HMPREF4655_21298); pyruvate ferredoxin oxidoreductase gamma subunit: HMPREF4655_21297; 2-oxoglutarate/2-oxoacid ferredoxin oxidoreductase subunit alpha: oorA (HMPREF4655_21011); 2-oxoglutarate/2-oxoacid ferredoxin oxidoreductase subunit beta: oorB (HMPREF4655_21010).
